One subsystem of Mus musculus (SchroederLabWSU/ecMMU1868-TPS), a genome-scale metabolic model of Mus musculus: 242 reactions (part 2 of 2).

- Cystyl-Leucyl-Threonine + 2 Water <-> L-Cysteine + L-Leucine + L-Threonine in the cytoplasm. Metabolism (Formation/Degradation) of CysLeuThr, no gene assigned.
- 2 Water + Histidyl-Cystyl-Cysteine <-> 2 L-Cysteine + L-Histidine in the cytoplasm. Metabolism (Formation/Degradation) of HisCysCys, no gene assigned.
- 2 Water + Lysyl-Cysteinyl-Histidine <-> L-Cysteine + L-Histidine + L-Lysine in the cytoplasm. Metabolism (Formation/Degradation) of LysCysHis, no gene assigned.
- Water + Prolyl-Cysteine <-> L-Cysteine + L-Proline in the cytoplasm. Metabolism (Formation/Degradation) of ProCys, no gene assigned.
- 2 Water + Tyrosyl-Cysteinyl-Glycine <-> L-Cysteine + Glycine + L-Tyrosine in the cytoplasm. Metabolism (Formation/Degradation) of TyrCysGly, no gene assigned.
- 2 Water + Tyrosyl-Cysteinyl-Threonine <-> L-Cysteine + L-Threonine + L-Tyrosine in the cytoplasm. Metabolism (Formation/Degradation) of TyrCysThr, no gene assigned.
- Glutamyl-Threonine + Water <-> L-Glutamate + L-Threonine in the cytoplasm. Metabolism (Formation/Degradation) of GluThr, no gene assigned.
- Glutaminyl-Prolyl-Glutamate + 2 Water <-> L-Glutamine + L-Glutamate + L-Proline in the cytoplasm. Metabolism (Formation/Degradation) of GlnProGlu, no gene assigned.
- Glutaminyl-Histidyl-Histidine + 2 Water <-> L-Glutamine + 2 L-Histidine in the cytoplasm. Metabolism (Formation/Degradation) of GlnHisHis, no gene assigned.
- Glutaminyl-Histidyl-Lysine + 2 Water <-> L-Glutamine + L-Histidine + L-Lysine in the cytoplasm. Metabolism (Formation/Degradation) of GlnHisLys, no gene assigned.
- Glutaminyl-Lysyl-Lysine + 2 Water <-> L-Glutamine + 2 L-Lysine in the cytoplasm. Metabolism (Formation/Degradation) of GlnLysLys, no gene assigned.
- Glutaminyl-Lysyl-Tryptophan + 2 Water <-> L-Glutamine + L-Lysine + L-Tryptophan in the cytoplasm. Metabolism (Formation/Degradation) of GlnLysTrp, no gene assigned.
- Glutaminyl-Tryptophanyl-Glutamate + 2 Water <-> L-Glutamine + L-Glutamate + L-Tryptophan in the cytoplasm. Metabolism (Formation/Degradation) of GlnTrpGlu, no gene assigned.
- Glutaminyl-Tyrosyl-Leucine + 2 Water <-> L-Glutamine + L-Leucine + L-Tyrosine in the cytoplasm. Metabolism (Formation/Degradation) of GlntyrLeu, no gene assigned.
- 2 Water + Histidyl-Glutamyl-Glutamine <-> L-Glutamine + L-Glutamate + L-Histidine in the cytoplasm. Metabolism (Formation/Degradation) of HisGluGln, no gene assigned.
- 2 Water + Histidyl-Methionyl-Glutamine <-> L-Glutamine + L-Histidine + L-Methionine in the cytoplasm. Metabolism (Formation/Degradation) of HisMetGln, no gene assigned.
- 2 Water + Isolecyl-Glutaminyl-Glutamate <-> L-Glutamine + L-Glutamate + L-Isoleucine in the cytoplasm. Metabolism (Formation/Degradation) of IleGlnGlu, no gene assigned.
- 2 Water + Lysyl-Glutaminyl-Phenylalanine <-> L-Glutamine + L-Lysine + L-Phenylalanine in the cytoplasm. Metabolism (Formation/Degradation) of LysGlnPhe, no gene assigned.
- 2 Water + Methionyl-Glutaminyl-Tyrosine <-> L-Glutamine + L-Methionine + L-Tyrosine in the cytoplasm. Metabolism (Formation/Degradation) of MetGlntyr, no gene assigned.
- 2 Water + Phenylalanyl-Glutaminyl-Phenylalanine <-> L-Glutamine + 2 L-Phenylalanine in the cytoplasm. Metabolism (Formation/Degradation) of PheGlnPhe, no gene assigned.
- 2 Water + Phenylalanyl-Tyrosinyl-Glutamine <-> L-Glutamine + L-Phenylalanine + L-Tyrosine in the cytoplasm. Metabolism (Formation/Degradation) of PhetyrGln, no gene assigned.
- 2 Water + Prolyl-Glutaminyl-Proline <-> L-Glutamine + 2 L-Proline in the cytoplasm. Metabolism (Formation/Degradation) of ProGlnPro, no gene assigned.
- 2 Water + Prolyl-Valyl-Glutamine <-> L-Glutamine + L-Proline + L-Valine in the cytoplasm. Metabolism (Formation/Degradation) of ProValGln, no gene assigned.
- 2 Water + Threonyl-Glutaminyl-Glutamate <-> L-Glutamine + L-Glutamate + L-Threonine in the cytoplasm. Metabolism (Formation/Degradation) of ThrGlnGlu, no gene assigned.
- 2 Water + Threonyl-Glutaminyl-Tyrosine <-> L-Glutamine + L-Threonine + L-Tyrosine in the cytoplasm. Metabolism (Formation/Degradation) of ThrGlntyr, no gene assigned.
- 2 Water + Tryptophanyl-Glutaminyl-Glutamine <-> 2 L-Glutamine + L-Tryptophan in the cytoplasm. Metabolism (Formation/Degradation) of TrpGlnGln, no gene assigned.
- 2 Water + Tryptophanyl-Tyrosyl-Glutamine <-> L-Glutamine + L-Tryptophan + L-Tyrosine in the cytoplasm. Metabolism (Formation/Degradation) of TrptyrGln, no gene assigned.
- 2 Water + Histidyl-Tryptophanyl-Histidine <-> 2 L-Histidine + L-Tryptophan in the cytoplasm. Metabolism (Formation/Degradation) of HisTrpHis, no gene assigned.
- Glutamyl-Methioninyl-Histidine + 2 Water <-> L-Glutamate + L-Histidine + L-Methionine in the cytoplasm. Metabolism (Formation/Degradation) of GluMetHis, no gene assigned.
- Glutamyl-Glutamate + Water <-> 2 L-Glutamate in the cytoplasm. Metabolism (Formation/Degradation) of GluGlu, no gene assigned.
- Glutamyl-Isoleucyl-Lysine + 2 Water <-> L-Glutamate + L-Isoleucine + L-Lysine in the cytoplasm. Metabolism (Formation/Degradation) of GluIleLys, no gene assigned.
- Glutamyl-Leucine + Water <-> L-Glutamate + L-Leucine in the cytoplasm. Metabolism (Formation/Degradation) of GluLeu, no gene assigned.
- Glutamyl-Methionine + Water <-> L-Glutamate + L-Methionine in the cytoplasm. Metabolism (Formation/Degradation) of GluMet, no gene assigned.
- Glutamyl-Threonyl-Lysine + 2 Water <-> L-Glutamate + L-Lysine + L-Threonine in the cytoplasm. Metabolism (Formation/Degradation) of GluThrLys, no gene assigned.
- Water + Histidyl-Glutamate <-> L-Glutamate + L-Histidine in the cytoplasm. Metabolism (Formation/Degradation) of HisGlu, no gene assigned.
- 2 Water + Histidyl-Lysyl-Glutamate <-> L-Glutamate + L-Histidine + L-Lysine in the cytoplasm. Metabolism (Formation/Degradation) of HisLysGlu, no gene assigned.
- 2 Water + Lysyl-Glutamyl-Glutamate <-> 2 L-Glutamate + L-Lysine in the cytoplasm. Metabolism (Formation/Degradation) of LysGluGlu, no gene assigned.
- 2 Water + Prolyl-Glutamatsyl-Lysine <-> L-Glutamate + L-Lysine + L-Proline in the cytoplasm. Metabolism (Formation/Degradation) of ProGluLys, no gene assigned.
- 2 Water + Seryl-Glycyl-Glutamate <-> L-Glutamate + Glycine + L-Serine in the cytoplasm. Metabolism (Formation/Degradation) of SerGlyGlu, no gene assigned.
- 2 Water + Tryptophanyl-Glutamyl-Glycine <-> L-Glutamate + Glycine + L-Tryptophan in the cytoplasm. Metabolism (Formation/Degradation) of TrpGluGly, no gene assigned.
- 2 Water + Tryptophanyl-Glutamyl-Leucine <-> L-Glutamate + L-Leucine + L-Tryptophan in the cytoplasm. Metabolism (Formation/Degradation) of TrpGluLeu, no gene assigned.
- 2 Water + Tryptophanyl-Glutamyl-Proline <-> L-Glutamate + L-Proline + L-Tryptophan in the cytoplasm. Metabolism (Formation/Degradation) of TrpGluPro, no gene assigned.
- 2 Water + Tryptophanyl-Glutamyl-Tyrosine <-> L-Glutamate + L-Tryptophan + L-Tyrosine in the cytoplasm. Metabolism (Formation/Degradation) of TrpGlutyr, no gene assigned.
- 2 Water + Tryptophanyl-Threonyl-Glutamate <-> L-Glutamate + L-Threonine + L-Tryptophan in the cytoplasm. Metabolism (Formation/Degradation) of TrpThrGlu, no gene assigned.
- Water + Tyrosyl-Glutamate <-> L-Glutamate + L-Tyrosine in the cytoplasm. Metabolism (Formation/Degradation) of TyrGlu, no gene assigned.
- Glycyl-Tyrosyl-Lysine + 2 Water <-> Glycine + L-Lysine + L-Tyrosine in the cytoplasm. Metabolism (Formation/Degradation) of GlytyrLys, no gene assigned.
- Glycyl-Lysyl-Phenylalanine + 2 Water <-> Glycine + L-Lysine + L-Phenylalanine in the cytoplasm. Metabolism (Formation/Degradation) of GlyLysPhe, no gene assigned.
- Glycyl-Valyl-Histidine + 2 Water <-> Glycine + L-Histidine + L-Valine in the cytoplasm. Metabolism (Formation/Degradation) of GlyValHis, no gene assigned.
- 2 Water + Histidyl-Lysyl-Lysine <-> Glycine + L-Histidine + L-Lysine in the cytoplasm. Metabolism (Formation/Degradation) of HisGlyLys, no gene assigned.
- 2 Water + Tryptophanyl-Glycyl-Valine <-> Glycine + L-Tryptophan + L-Valine in the cytoplasm. Metabolism (Formation/Degradation) of TrpGlyVal, no gene assigned.
- 2 Water + Isolecyl-Tryptophanyl-Tyrosine <-> L-Isoleucine + L-Tryptophan + L-Tyrosine in the cytoplasm. Metabolism (Formation/Degradation) of IleTrptyr, no gene assigned.
- 2 Water + Histidyl-Lysyl-Isoleucine <-> L-Histidine + L-Isoleucine + L-Lysine in the cytoplasm. Metabolism (Formation/Degradation) of HisLysIle, no gene assigned.
- 2 Water + Histidyl-Histidyl-Lysine <-> 2 L-Histidine + L-Lysine in the cytoplasm. Metabolism (Formation/Degradation) of HisHisLys, no gene assigned.
- 2 Water + Histidyl-Lysyl-Threonine <-> L-Histidine + L-Lysine + L-Threonine in the cytoplasm. Metabolism (Formation/Degradation) of HisLysThr, no gene assigned.
- 2 Water + Histidyl-Lysyl-Valine <-> L-Histidine + L-Lysine + L-Valine in the cytoplasm. Metabolism (Formation/Degradation) of HisLysVal, no gene assigned.
- Water + Histidyl-Methionine <-> L-Histidine + L-Methionine in the cytoplasm. Metabolism (Formation/Degradation) of HisMet, no gene assigned.
- 2 Water + Histidyl-Prolyl-Lysine <-> L-Histidine + L-Lysine + L-Proline in the cytoplasm. Metabolism (Formation/Degradation) of HisProLys, no gene assigned.
- 2 Water + Methionyl-Histidyl-Lysine <-> L-Histidine + L-Lysine + L-Methionine in the cytoplasm. Metabolism (Formation/Degradation) of MetHisLys, no gene assigned.
- 2 Water + Phenylalanyl-Leucyl-Histidine <-> L-Histidine + L-Leucine + L-Phenylalanine in the cytoplasm. Metabolism (Formation/Degradation) of PheLeuHis, no gene assigned.
- Water + Prolyl-Histidine <-> L-Histidine + L-Proline in the cytoplasm. Metabolism (Formation/Degradation) of ProHis, no gene assigned.
- 2 Water + Prolyl-Histidyl-Tyrosine <-> Proton + L-Histidine + L-Proline + L-Tyrosine in the cytoplasm. Metabolism (Formation/Degradation) of ProHistyr, no gene assigned.
- 2 Water + Seryl-Lysyl-Histidine <-> L-Histidine + L-Lysine + L-Serine in the cytoplasm. Metabolism (Formation/Degradation) of SerLysHis, no gene assigned.
- 2 Water + Seryl-Tryptophanyl-Histidine <-> L-Histidine + L-Serine + L-Tryptophan in the cytoplasm. Metabolism (Formation/Degradation) of SerTrpHis, no gene assigned.
- 2 Water + Threonyl-Histidinyl-Histidine <-> 2 L-Histidine + L-Threonine in the cytoplasm. Metabolism (Formation/Degradation) of ThrHisHis, no gene assigned.
- 2 Water + Tryptophanyl-Histidyl-Methionine <-> L-Histidine + L-Methionine + L-Tryptophan in the cytoplasm. Metabolism (Formation/Degradation) of TrpHisMet, no gene assigned.
- 2 Water + Methionyl-Methionyl-Isoleucine <-> L-Isoleucine + 2 L-Methionine in the cytoplasm. Metabolism (Formation/Degradation) of MetMetIle, no gene assigned.
- 2 Water + Isolecyl-Prolyl-Lysine <-> L-Isoleucine + L-Lysine + L-Proline in the cytoplasm. Metabolism (Formation/Degradation) of IleProLys, no gene assigned.
- 2 Water + Lysyl-Phenylalanyl-Isoleucine <-> L-Isoleucine + L-Lysine + L-Phenylalanine in the cytoplasm. Metabolism (Formation/Degradation) of LysPheIle, no gene assigned.
- 2 Water + Lysyl-Tyrosyl-Isoleucine <-> L-Isoleucine + L-Lysine + L-Tyrosine in the cytoplasm. Metabolism (Formation/Degradation) of LystyrIle, no gene assigned.
- 2 Water + Tryptophanyl-Isoleucyl-Lysine <-> L-Isoleucine + L-Lysine + L-Tryptophan in the cytoplasm. Metabolism (Formation/Degradation) of TrpIleLys, no gene assigned.
- 2 Water + Tryptophanyl-Isoleucyl-Tryptophan <-> L-Isoleucine + 2 L-Tryptophan in the cytoplasm. Metabolism (Formation/Degradation) of TrpIleTrp, no gene assigned.
- 2 Water + Tryptophanyl-Threonyl-Isoleucine <-> L-Isoleucine + L-Threonine + L-Tryptophan in the cytoplasm. Metabolism (Formation/Degradation) of TrpThrIle, no gene assigned.
- 2 Water + Phenylalanyl-Phenylalaninyl-Threonine <-> 2 L-Phenylalanine + L-Threonine in the cytoplasm. Metabolism (Formation/Degradation) of PhePheThr, no gene assigned.
- 2 Water + Lysyl-Valyl-Phenylalanine <-> L-Lysine + L-Phenylalanine + L-Valine in the cytoplasm. Metabolism (Formation/Degradation) of LysValPhe, no gene assigned.
- 2 Water + Lysyl-Lysyl-Lysine <-> 3 L-Lysine in the cytoplasm. Metabolism (Formation/Degradation) of LysLysLys, no gene assigned.
- 2 Water + Lysyl-Valyl-Tryptophan <-> L-Lysine + L-Tryptophan + L-Valine in the cytoplasm. Metabolism (Formation/Degradation) of LysValTrp, no gene assigned.
- 2 Water + Phenylalanyl-Lysyl-Proline <-> L-Lysine + L-Phenylalanine + L-Proline in the cytoplasm. Metabolism (Formation/Degradation) of PheLysPro, no gene assigned.
- 2 Water + Phenylalanyl-Threonyl-Lysine <-> L-Lysine + L-Phenylalanine + L-Threonine in the cytoplasm. Metabolism (Formation/Degradation) of PheThrLys, no gene assigned.
- 2 Water + Phenylalanyl-Tyrosinyl-Lysine <-> L-Lysine + L-Phenylalanine + L-Tyrosine in the cytoplasm. Metabolism (Formation/Degradation) of PhetyrLys, no gene assigned.
- 2 Water + Prolyl-Lysyl-Proline <-> L-Lysine + 2 L-Proline in the cytoplasm. Metabolism (Formation/Degradation) of ProLysPro, no gene assigned.
- 2 Water + Prolyl-Tryptophanyl-Lysine <-> L-Lysine + L-Proline + L-Tryptophan in the cytoplasm. Metabolism (Formation/Degradation) of ProTrpLys, no gene assigned.
- 2 Water + Seryl-Phenylalanyl-Lysine <-> L-Lysine + L-Phenylalanine + L-Serine in the cytoplasm. Metabolism (Formation/Degradation) of SerPheLys, no gene assigned.
- Water + Tryptophanyl-Lysine <-> L-Lysine + L-Tryptophan in the cytoplasm. Metabolism (Formation/Degradation) of TrpLys, no gene assigned.
- 2 Water + Valyl-Lysyl-Tyrosine <-> L-Lysine + L-Tyrosine + L-Valine in the cytoplasm. Metabolism (Formation/Degradation) of ValLystyr, no gene assigned.
- 2 Water + Leucyl-Tyrosyl-Tyrosine <-> L-Leucine + 2 L-Tyrosine in the cytoplasm. Metabolism (Formation/Degradation) of Leutyrtyr, no gene assigned.
- 2 Water + Leucyl-Leucyl-Tryptophan <-> 2 L-Leucine + L-Tryptophan in the cytoplasm. Metabolism (Formation/Degradation) of LeuLeuTrp, no gene assigned.
- Water + Leucyl-Proline <-> L-Leucine + L-Proline in the cytoplasm. Metabolism (Formation/Degradation) of LeuPro, no gene assigned.
- 2 Water + Leucyl-Seryl-Tryptophan <-> L-Leucine + L-Serine + L-Tryptophan in the cytoplasm. Metabolism (Formation/Degradation) of LeuSerTrp, no gene assigned.
- Water + Leucyl-Tryptophan <-> L-Leucine + L-Tryptophan in the cytoplasm. Metabolism (Formation/Degradation) of LeuTrp, no gene assigned.
- Water + Leucyl-Valine <-> L-Leucine + L-Valine in the cytoplasm. Metabolism (Formation/Degradation) of LeuVal, no gene assigned.
- Water + Phenylalanyl-Leucine <-> L-Leucine + L-Phenylalanine in the cytoplasm. Metabolism (Formation/Degradation) of PheLeu, no gene assigned.
- 2 Water + Phenylalanyl-Tryptophanyl-Leucine <-> L-Leucine + L-Phenylalanine + L-Tryptophan in the cytoplasm. Metabolism (Formation/Degradation) of PheTrpLeu, no gene assigned.
- 2 Water + Tryptophanyl-Leucyl-Valine <-> L-Leucine + L-Tryptophan + L-Valine in the cytoplasm. Metabolism (Formation/Degradation) of TrpLeuVal, no gene assigned.
- 2 Water + Tryptophanyl-Prolyl-Leucine <-> L-Leucine + L-Proline + L-Tryptophan in the cytoplasm. Metabolism (Formation/Degradation) of TrpProLeu, no gene assigned.
- 2 Water + Valyl-Leucyl-Phenylalanine <-> L-Leucine + L-Phenylalanine + L-Valine in the cytoplasm. Metabolism (Formation/Degradation) of ValLeuPhe, no gene assigned.
- 2 Water + Methionyl-Tryptophanyl-Phenylalanine <-> L-Methionine + L-Phenylalanine + L-Tryptophan in the cytoplasm. Metabolism (Formation/Degradation) of MetTrpPhe, no gene assigned.
- 2 Water + Threonyl-Tyrosyl-Methionine <-> L-Methionine + L-Threonine + L-Tyrosine in the cytoplasm. Metabolism (Formation/Degradation) of ThrtyrMet, no gene assigned.
- 2 Water + Tryptophanyl-Methionyl-Valine <-> L-Methionine + L-Tryptophan + L-Valine in the cytoplasm. Metabolism (Formation/Degradation) of TrpMetVal, no gene assigned.
- 2 Water + Tyrosyl-Valyl-Methionine <-> L-Methionine + L-Tyrosine + L-Valine in the cytoplasm. Metabolism (Formation/Degradation) of TyrValMet, no gene assigned.
- Water + Phenylalanyl-Tyrosine <-> L-Phenylalanine + L-Tyrosine in the cytoplasm. Metabolism (Formation/Degradation) of Phetyr, no gene assigned.
- Water + Phenylalanyl-Phenylalanine <-> 2 L-Phenylalanine in the cytoplasm. Metabolism (Formation/Degradation) of PhePhe, no gene assigned.
- 2 Water + Phenylalanyl-Seryl-Tryptophan <-> L-Phenylalanine + L-Serine + L-Tryptophan in the cytoplasm. Metabolism (Formation/Degradation) of PheSerTrp, no gene assigned.
- Water + Prolyl-Phenylalanine <-> L-Phenylalanine + L-Proline in the cytoplasm. Metabolism (Formation/Degradation) of ProPhe, no gene assigned.
- Water + Tryptophanyl-Phenylalanine <-> L-Phenylalanine + L-Tryptophan in the cytoplasm. Metabolism (Formation/Degradation) of TrpPhe, no gene assigned.
- 2 Water + Tyrosyl-Phenylalanyl-Tyrosine <-> L-Phenylalanine + 2 L-Tyrosine in the cytoplasm. Metabolism (Formation/Degradation) of TyrPhetyr, no gene assigned.
- 2 Water + Tyrosyl-Tryptophanyl-Phenylalanine <-> L-Phenylalanine + L-Tryptophan + L-Tyrosine in the cytoplasm. Metabolism (Formation/Degradation) of TyrTrpPhe, no gene assigned.
- 2 Water + Valyl-Tryptophanyl-Phenylalanine <-> L-Phenylalanine + L-Tryptophan + L-Valine in the cytoplasm. Metabolism (Formation/Degradation) of ValTrpPhe, no gene assigned.
- 2 Water + Prolyl-Tryptophanyl-Threonine <-> L-Proline + L-Threonine + L-Tryptophan in the cytoplasm. Metabolism (Formation/Degradation) of ProTrpThr, no gene assigned.
- 2 Water + Prolyl-Prolyl-Proline <-> 3 L-Proline in the cytoplasm. Metabolism (Formation/Degradation) of ProProPro, no gene assigned.
- 2 Water + Tryptophanyl-Prolyl-Valine <-> L-Proline + L-Tryptophan + L-Valine in the cytoplasm. Metabolism (Formation/Degradation) of TrpProVal, no gene assigned.
- 2 Water + Valyl-Prolyl-Tryptophan <-> L-Proline + L-Tryptophan + L-Valine in the cytoplasm. Metabolism (Formation/Degradation) of ValProTrp, no gene assigned.
- Glycylleucine + L-Tryptophan <-> Water + Tryptophanyl-Glycyl-Leucine in the cytoplasm. Metabolism (Formation/Degradation) of TrpGlyLeu, no gene assigned.
- Glycyl-Phenylalanine + L-Tryptophan <-> Water + Tryptophanyl-Glycyl-Phenylalanine in the cytoplasm. Metabolism (Formation/Degradation) of TrpGlyPhe, no gene assigned.
- L-Prolinylglycine + L-Tryptophan <-> Water + Proton + Tryptophanyl-Prolyl-Glycine in the cytoplasm. Metabolism (Formation/Degradation) of TrpProGly, no gene assigned.
- 2 Water + Tryptophanyl-Seryl-Tyrosine <-> L-Serine + L-Tryptophan + L-Tyrosine in the cytoplasm. Metabolism (Formation/Degradation) of TrpSertyr, no gene assigned.
- 2 Water + Tryptophanyl-Threonyl-Tyrosine <-> L-Threonine + L-Tryptophan + L-Tyrosine in the cytoplasm. Metabolism (Formation/Degradation) of TrpThrtyr, no gene assigned.
- Water + Tyrosyl-Threonine <-> L-Threonine + L-Tyrosine in the cytoplasm. Metabolism (Formation/Degradation) of TyrThr, no gene assigned.
- 2 Water + Tryptophanyl-Tyrosyl-Tyrosine <-> L-Tryptophan + 2 L-Tyrosine in the cytoplasm. Metabolism (Formation/Degradation) of Trptyrtyr, no gene assigned.
- 2 Water + Valyl-Tryptophanyl-Valine <-> L-Tryptophan + 2 L-Valine in the cytoplasm. Metabolism (Formation/Degradation) of ValTrpVal, no gene assigned.
- Water + Valyl-Valine <-> 2 L-Valine in the cytoplasm. Metabolism (Formation/Degradation) of ValVal, no gene assigned.
- Water + Tyrosyl-Tyrosine <-> 2 L-Tyrosine in the cytoplasm. Metabolism (Formation/Degradation) of Tyrtyr, no gene assigned.

Subsystem: Peptide metabolism